One subsystem of Lactobacillus rhamnosus strain Lrh42 (Tjmoutinho/Lactobacillus), a genome-scale metabolic model of Lacticaseibacillus rhamnosus: 8 reactions and 7 genes.
The model file names no subsystems; reactions are grouped by the subsystem or pathway that their identifiers have in BiGG, VMH, KEGG or MetaCyc, so a group may be only a fragment of its pathway.

reaction | equation | compartment | EC | gene rule | PMID
Acetyl-L,L-diaminopimelate aminotransferase | 2-Oxoglutarate + N-acetyl-LL-2,6-diaminopimelate ⇌ L-Glutamate + L-2-Acetamido-6-oxopimelate | cytosol | 2.6.1.- | 47715_._172_._peg_._1689 or 47715_._172_._peg_._2262 or 47715_._172_._peg_._2263 | -
Acetyl-CoA:L-2,3,4,5-tetrahydrodipicolinate N2-acetyltransferase | H2O + Acetyl-CoA + tetrahydrodipicolinate ⇌ CoA + L-2-Acetamido-6-oxopimelate | cytosol | 2.3.1.89 | 47715_._172_._peg_._818 | -
N6-Acetyl-LL-2,6-diaminoheptanedioate amidohydrolase | H2O + N-acetyl-LL-2,6-diaminopimelate ⇌ Acetate + LL-2,6-Diaminopimelate | cytosol | 3.5.1.47 | 47715_._172_._peg_._817 | -
LL-2,6-Diaminoheptanedioate 2-epimerase | LL-2,6-Diaminopimelate ⇌ meso-2,6-Diaminopimelate | cytosol | 5.1.1.7 | 47715_._172_._peg_._822 | -
meso-2,6-diaminoheptanedioate carboxy-lyase (L-lysine-forming) | H+ + meso-2,6-Diaminopimelate ⇌ CO2 + L-Lysine | cytosol | 4.1.1.20 | 47715_._172_._peg_._819 | -
UDP-N-acetylmuramoyl-L-alanyl-D-glutamate:(L)-meso-2,6-diaminoheptanedioate gamma-ligase (ADP-forming) | ATP + meso-2,6-Diaminopimelate + UDP-N-acetylmuramoyl-L-alanyl-D-glutamate → ADP + Phosphate + H+ + UDP-N-acetylmuramoyl-L-alanyl-D-gamma-glutamyl-meso-2-6-diaminopimelate | cytosol | 6.3.2.13 | - | -
UDP-N-acetylmuramoyl-L-alanyl-D-glutamyl-meso-2,6-diaminoheptanedioate:D-alanyl-D-alanine ligase(ADP-forming) | ATP + Ala-Ala + UDP-N-acetylmuramoyl-L-alanyl-D-gamma-glutamyl-meso-2-6-diaminopimelate → ADP + Phosphate + H+ + UDP-N-acetylmuramoyl-L-alanyl-D-glutamyl-6-carboxy-L-lysyl-D-alanyl- D-alanine | cytosol | 6.3.2.10, 6.3.2.15 | - | -
rxn03012 | L-2-Amino-6-oxopimelate → H2O + H+ + tetrahydrodipicolinate | cytosol | 3.5.99.- | - | -

Subsystem: Lysine biosynthesis